Hyaluronan Metabolism in Homo sapiens
Subsystem of testTissueModel (opencobra/cobratoolbox), a genome-scale metabolic model of Homo sapiens. It holds 5 reactions and 6 genes.

reaction | equation | compartment | EC | gene rule | PMID
beta-glucuronidase, lysosomal | H2O + hyaluronan => D-Glucuronate + hyaluronan degradation product 1 | lysosome | 3.2.1.31 | GUSB | -
beta-N-acetylhexosaminidase, lysosomal | H2O + hyaluronan degradation product 1 => N-Acetyl-D-glucosamine + hyaluronan biosynthesis, precursor 1 | lysosome | 3.2.1.52 | (HEXA and HEXB) or (HEXA) or (HEXB) | -
beta-glucuronidase, lysosomal | 2 H2O + hyaluronan biosynthesis, precursor 1 => N-Acetyl-D-glucosamine + D-Glucuronate | lysosome | 3.2.1.31 | GUSB | -
hyaluronan synthase | UDP-N-acetyl-D-glucosamine [cytosol] + UDP-D-glucuronate [cytosol] => 2 H+ [cytosol] + hyaluronan biosynthesis, precursor 1 [extracellular space] + 2 UDP [cytosol] | several | 2.4.1.212 | (HAS3) or (HAS1) or (HAS3) or (HAS2) | -
hyaluronan synthase | hyaluronan biosynthesis, precursor 1 [extracellular space] + UDP-N-acetyl-D-glucosamine [cytosol] + UDP-D-glucuronate [cytosol] => 2 H+ [cytosol] + hyaluronan [extracellular space] + 2 UDP [cytosol] | several | 2.4.1.212 | (HAS3) or (HAS1) or (HAS3) or (HAS2) | -

Genes: GUSB, HAS3, HAS1, HAS2, HEXA, HEXB